One subsystem of Path2Models BMID000000142816, a genome-scale metabolic model of Staphylococcus aureus (strain TCH60): 14 reactions and 13 genes.
The model assigns no subsystems; reactions are grouped by the KEGG pathway of their KEGG reaction, so a group may be only a fragment of its pathway. Arrows are two-way because the pipeline did not curate directions.

1. 4-imidazolone-5-propanoate amidohydrolase, EC 3.5.2.7
   H(+) + H2O + 4-Imidazolone-5-propanoate <=> H(+) + N-formimidoyl-L-glutamate(1-)  (intracellular)
   Genes: HMPREF0772_10864

2. N-Formimino-L-glutamate formiminohydrolase, EC 3.5.3.8
   H2O + N-formimidoyl-L-glutamate(1-) <=> formamide + L-glutamate  (intracellular)
   Genes: HMPREF0772_10860

3. 5-Amino-2-oxopentanoate:2-oxoglutarate aminotransferase, EC 2.6.1.9
   3-(imidazol-4-yl)-2-oxopropyl phosphate(2-) + L-glutamate <=> L-histidinol phosphate(1-) + 2-oxoglutarate  (intracellular)
   Genes: HMPREF0772_10509 or HMPREF0772_12463

4. R04558, EC 2.4.2.-, 4.1.3.-
   H(+) + D-erythro-1-(imidazol-4-yl)glycerol 3-phosphate(2-) + 5-amino-1-(5-phospho-D-ribosyl)imidazole-4-carboxamide(2-) + L-glutamate <=> 5-[(5-phospho-1-deoxy-D-ribulos-1-ylimino)methylamino]-1-(5-phospho-D-ribosyl)imidazole-4-carboxamide + L-glutamine zwitterion  (intracellular)
   Genes: HMPREF0772_10513 or HMPREF0772_10511

5. N-(5'-Phospho-D-ribosylformimino)-5-amino-1- (5''-phospho-D-ribosyl)-4-imidazolecarboxamide ketol-isomerase, EC 5.3.1.16
   1-(5-phospho-D-ribosyl)-5-[(5-phospho-D-ribosylamino)methylideneamino]imidazole-4-carboxamide(4-) <=> 5-[(5-phospho-1-deoxy-D-ribulos-1-ylimino)methylamino]-1-(5-phospho-D-ribosyl)imidazole-4-carboxamide  (intracellular)
   Genes: HMPREF0772_10512

6. 5-Formiminotetrahydrofolate:L-glutamate N-formiminotransferase, EC 2.1.2.5, 4.3.1.4
   L-glutamate + 5-formimidoyltetrahydrofolate(2-) <=> N-formimidoyl-L-glutamate(1-) + (6S)-5,6,7,8-tetrahydrofolate  (intracellular)
   Genes: HMPREF0772_10860

7. 4,5-Dihydro-4-oxo-5-imidazolepropanoate hydro-lyase, EC 4.2.1.49
   H(+) + 4-Imidazolone-5-propanoate <=> H(+) + H2O + trans-urocanate  (intracellular)
   Genes: HMPREF0772_10863

8. L-histidine ammonia-lyase (urocanate-forming), EC 4.3.1.3
   NH4(+) + trans-urocanate <=> L-histidine zwitterion  (intracellular)
   Genes: HMPREF0772_10460

9. L-histidinal:NAD+ oxidoreductase, EC 1.1.1.23
   H2O + L-histidinal + NAD(+) <=> 2 H(+) + NADH(2-) + L-histidine zwitterion  (intracellular)
   Genes: HMPREF0772_10508

10. L-Histidinol:NAD+ oxidoreductase, EC 1.1.1.23
   H(+) + NADH(2-) + L-histidinal <=> L-histidinol(1+) + NAD(+)  (intracellular)
   Genes: HMPREF0772_10508

11. 1-(5-phospho-D-ribosyl)-ATP:diphosphate phospho-alpha-D-ribosyl-transferase, EC 2.4.2.17
   ATP + 5-phosphoribosyl diphosphate <=> diphosphate(3-) + 1-(5-phospho-D-ribosyl)-ATP  (intracellular)
   Genes: HMPREF0772_10507

12. Phosphoribosyl-ATP pyrophosphohydrolase, EC 3.6.1.31
   H(+) + diphosphate(3-) + 1-(5-phosphoribosyl)-5'-AMP <=> 1-(5-phospho-D-ribosyl)-ATP + H2O  (intracellular)
   Genes: HMPREF0772_10514

13. D-erythro-1-(Imidazol-4-yl)glycerol 3-phosphate hydro-lyase, EC 4.2.1.19
   3-(imidazol-4-yl)-2-oxopropyl phosphate(2-) + H2O <=> D-erythro-1-(imidazol-4-yl)glycerol 3-phosphate(2-)  (intracellular)
   Genes: HMPREF0772_10510

14. 1-(5-phospho-D-ribosyl)-AMP 1,6-hydrolase, EC 3.5.4.19
   1-(5-phospho-D-ribosyl)-5-[(5-phospho-D-ribosylamino)methylideneamino]imidazole-4-carboxamide(4-) <=> 1-(5-phosphoribosyl)-5'-AMP + H2O  (intracellular)
   Genes: HMPREF0772_10514

Genes: HMPREF0772_10860, HMPREF0772_10864, HMPREF0772_10863, HMPREF0772_10460, HMPREF0772_10507, HMPREF0772_10508, HMPREF0772_10509, HMPREF0772_12463, HMPREF0772_10510, HMPREF0772_10512, HMPREF0772_10514, HMPREF0772_10513, HMPREF0772_10511

Subsystem: Histidine metabolism